Butanoate metabolism in Acinetobacter baumannii WC A 92
Subsystem of AGORA2 Acinetobacter baumannii WC A 92, a genome-scale metabolic model of Acinetobacter baumannii WC A 92, version 2.01. It holds 12 reactions and 23 genes.

reaction | equation | compartment | EC | gene rule | PMID
ACACCTr: Acetyl-CoA:acetoacetyl-CoA transferase, reversible | Acetoacetyl-CoA + Acetate <-> Acetoacetate + Acetyl-CoA | cytosol | 2.8.3.8 | ACINWCA92_RS06465 and unknown gene | -
ACTNDH: acetoin dehydrogenase complex | (R)-Acetoin + CoA + NAD+ <-> Acetaldehyde + Acetyl-CoA + H+ + NADH | cytosol | 2.3.1.190 | ACINWCA92_RS06625 and ACINWCA92_RS06635 and ACINWCA92_RS06630 and ACINWCA92_RS06620 | -
BUTCTr: Acetyl-CoA:butyrate-CoA transferase, reversible | Acetate + Butanoyl-CoA <-> Acetyl-CoA + Butyrate | cytosol | 2.8.3.8 | ACINWCA92_RS06465 and unknown gene | -
ACOAD2: acyl-CoA dehydrogenase (hexanoyl-CoA) | H+ + trans-Hex-2-enoyl-CoA + NADH <-> Hexanoyl-CoA (n-C6:0CoA) + NAD+ | cytosol | 1.3.8.1 | ACINWCA92_RS20215 or ACINWCA92_RS16565 or ACINWCA92_RS08855 or ACINWCA92_RS17555 or ACINWCA92_RS09900 | -
BTDD_RR: R R butanediol dehydrogenase | R R 2 3 Butanediol + NAD+ <-> (R)-Acetoin + H+ + NADH | cytosol | 1.1.1.4 | ACINWCA92_RS06610 | -
HMGL: Hydroxymethylglutaryl-CoA lyase | Hydroxymethylglutaryl-CoA -> Acetoacetate + Acetyl-CoA | cytosol | 4.1.3.4 | ACINWCA92_RS15665 | -
MALDDH: malate decarboxylating oxidoreductase (decarboxylating) | D-Malate + NAD+ -> CO2 + NADH + Pyruvate | cytosol | 1.1.1.83 | ACINWCA92_RS19980 and ACINWCA92_RS19980 | -
PHPB2i: acetoacetyl-CoA reductase reversible | Acetoacetyl-CoA + H+ + NADPH -> (S)-3-hydroxybutanoyl-CoA(4-) + NADP+ | cytosol | - | ACINWCA92_RS09550 or ACINWCA92_RS15735 | -
3HBCOAE: (S)-3-Hydroxybutanoyl-coa[c] 3-epimerase | (S)-3-hydroxybutanoyl-CoA(4-) <-> (R)-3-hydroxybutanoyl-CoA(4-) | cytosol | 5.1.2.3 | ACINWCA92_RS13240 or ACINWCA92_RS18530 | -
SBTDOX: (S,S)-Butane-2,3-diol:NAD+ oxidoreductase | (S,S)-2,3-Butanediol + NAD+ <-> (S)-Acetoin + H+ + NADH | cytosol | 1.1.1.76 | ACINWCA92_RS06610 or ACINWCA92_RS06615 | -
ACOAD1: acyl-CoA dehydrogenase (butanoyl-CoA) | crotonoyl-CoA(4-) + H+ + NADH <-> Butanoyl-CoA + NAD+ | cytosol | 1.3.8.1 | (ACINWCA92_RS16565 or ACINWCA92_RS20215 or ACINWCA92_RS17555 or ACINWCA92_RS09900 or ACINWCA92_RS08855) or (ACINWCA92_RS15720 or ACINWCA92_RS17515 or ACINWCA92_RS17630 or ACINWCA92_RS15780) | -
ACOAD1fi: acyl-CoA dehydrogenase (butanoyl-CoA) | Butanoyl-CoA + FAD -> crotonoyl-CoA(4-) + FADH2 | cytosol | - | ACINWCA92_RS15645 | -